UMP biosynthesis I in an organism or community that the file does not name
Subsystem of 2775506928_genes (wtscott31/megasphaera-mjr8396c-gem), a genome-scale metabolic model of an organism or community that the file does not name. It holds 8 reactions and 6 genes.

1. hydrogen-carbonate:L-glutamine amido-ligase (ADP-forming, carbamate-phosphorylating), EC 6.3.5.5
   H2O + 2 ATP + L-Glutamine + H2CO3 → Phosphate + 2 H+ + 2 ADP + L-Glutamate + Carbamoylphosphate  (cytosol)
   Genes: 2776381328 and 2776381329

2. Carbamoyl-phosphate:L-aspartate carbamoyltransferase, EC 2.1.3.2
   Carbamoylphosphate + L-Aspartate ⇌ Phosphate + H+ + N-Carbamoyl-L-aspartate  (cytosol)
   Genes: 2776381326

3. (S)-Dihydroorotate amidohydrolase, EC 3.5.2.3
   H2O + S-Dihydroorotate ⇌ H+ + N-Carbamoyl-L-aspartate  (cytosol)
   Genes: 2776381327

4. rxn07456, EC 6.3.5.5
   NH3 + 2 ATP + H2CO3 → Phosphate + 2 H+ + 2 ADP + Carbamoylphosphate  (cytosol)
   Genes: 2776381328 and 2776381329

5. (S)-dihydroorotate:quinone oxidoreductase, EC 1.3.98.1
   S-Dihydroorotate + Ubiquinone-8 → Orotate + Ubiquinol-8  (cytosol)

6. Orotidine-5'-phosphate:diphosphate phospho-alpha-D-ribosyl-transferase, EC 2.4.2.10
   PRPP + Orotate → PPi + H+ + Orotidylic acid  (cytosol)
   Genes: 2776381321

7. orotidine-5'-phosphate carboxy-lyase (UMP-forming), EC 4.1.1.23
   H+ + Orotidylic acid → CO2 + UMP  (cytosol)
   Genes: 2776381320

8. 5-fluorouridine monophosphate:diphosphate phospho-alpha-D-ribosyl-transferase, EC 2.4.2.10
   PRPP + 5-FU → PPi + 5-Fluorouridine monophosphate  (cytosol)
   Genes: 2776381321